AGORA2 Salmonella enterica subsp enterica serovar Virchow str SL491: Cholesterol metabolism
Organism: Salmonella enterica subsp enterica serovar Virchow str SL491
4 reactions and 5 genes.

1. Dimethylallyltranstransferase, EC 2.5.1.1
   Dimethylallyl diphosphate + Isopentenyl diphosphate → Geranyl diphosphate + Diphosphate  (cytosol)
   Genes: (SEV_RS22905 or WP_000348076.1) and unknown genes and (SEV_RS08035 or WP_001047354.1)

2. Geranyltranstransferase, EC 2.5.1.10
   Geranyl diphosphate + Isopentenyl diphosphate → Farnesyl diphosphate + Diphosphate  (cytosol)
   Genes: (unknown gene and (SEV_RS22905 or WP_000348076.1) and unknown gene and (SEV_RS08035 or WP_001047354.1)) or (SEV_RS22905 or WP_000348076.1)

3. Farnesyltranstransferase, EC 2.5.1.29
   Farnesyl diphosphate + Isopentenyl diphosphate → 2-trans,6-trans,10-trans-geranylgeranyl diphosphate(3-) + Diphosphate  (cytosol)
   Genes: SEV_RS08035 or WP_001047354.1

4. Farnesyltranstransferase (Trans, Trans, Cis-Geranylgeranyl Diphosphate-Generating), EC 2.5.1.-
   Farnesyl diphosphate + Isopentenyl diphosphate → Diphosphate + trans,trans,cis-Geranylgeranyl diphosphate  (cytosol)
   Genes: SEV_RS00155

Genes: SEV_RS22905, WP_000348076.1, SEV_RS08035, WP_001047354.1, SEV_RS00155